One subsystem of 28189.7 (emmamglass/PATHGENN), a genome-scale metabolic model of Capnocytophaga cynodegmi: 5 reactions and 6 genes.
The model file names no subsystems; reactions are grouped by the subsystem or pathway that their identifiers have in BiGG, VMH, KEGG or MetaCyc, so a group may be only a fragment of its pathway.
Identifiers like pprf:DPRO_3122 are KEGG genes, often of other species, which seem to stand in for this genome's matching genes.

1. Acetyl-CoA:aralkylamine N-acetyltransferase, EC 2.3.1.87
   Serotonin + Acetyl-CoA -> N-Acetylserotonin + CoA + H+  (cytosol)
   Genes: pprf:DPRO_3122

2. 2-Aminomuconate Aminohydrolase, EC 3.5.99.5
   o-Aminomuconate + H2O -> 4-Oxalocrotonate + NH3  (cytosol)
   Genes: pmex:H4W19_03330

3. Hydorogen-peroxide:hydrogen-peroxide oxidoreductase, EC 1.11.1.21, 1.11.1.6
   2 3-Hydroxyanthranilate + 4 O2 -> 2 O2- + Cinnavalininate + 2 H2O2 + 2 H+  (cytosol)
   Genes: ccyn:CGC48_10235

4. Indole Acetamide Hydrolase, EC 3.5.1.4
   Indole-3-acetamide + H2O -> Indoleacetate + NH3  (cytosol)
   Genes: bsed:DN745_04490 or lagg:B0E33_10030

5. 2-Oxoadipate Dehydrogenase Complex, EC 1.2.4.2, 1.8.1.4, 2.3.1.61
   NAD + CoA + 2-Oxoadipate <-> NADH + CO2 + Glutaryl-CoA  (cytosol)
   Genes: ccyn:CGC48_03310

Genes: pprf:DPRO_3122, pmex:H4W19_03330, ccyn:CGC48_10235, bsed:DN745_04490, lagg:B0E33_10030, ccyn:CGC48_03310

Subsystem: Tryptophan metabolism